One subsystem of filtered-Reactions.tbl (DriesClose/Validation-PaRMMoSaHN), a genome-scale metabolic model of an organism or community that the file does not name: 32 reactions and 5 genes.

1. Butyryl-[acyl-carrier protein]:malonyl-CoA C-acyltransferase(decarboxylating, oxoacyl- and enoyl-reducing), EC 2.3.1.86
   H+ + NADH + But-2-enoyl-[acyl-carrier protein] => NAD + Butyryl-ACP  (cytosol)
   Genes: KMAKEL_15470 or KMAKEL_19540

2. butyryl-[acyl-carrier protein]:malonyl-[acyl-carrier-protein] C-acyltransferase (decarboxylating), EC 2.3.1.179, 2.3.1.41
   H+ + Butyryl-ACP + Malonyl-acyl-carrierprotein- => CO2 + 3-Oxohexanoyl-[acp] + ACP  (cytosol)
   Genes: KMAKEL_15470 or KMAKEL_15480 or KMAKEL_19540 or KMAKEL_19550 or KMAKEL_19555

3. Tetradecanoyl-[acyl-carrier protein]:malonyl-CoA C-acyltransferase(decarboxylating, oxoacyl- and enoyl-reducing), EC 2.3.1.86
   H+ + NADH + (2E)-Tetradecenoyl-[acp] => NAD + Myristoyl-ACP  (cytosol)
   Genes: KMAKEL_15470 or KMAKEL_19540

4. Tetradecanoyl-[acyl-carrier protein]:malonyl-[acyl-carrier-protein] C-acyltransferase (decarboxylating), EC 2.3.1.179, 2.3.1.41
   H+ + Myristoyl-ACP + Malonyl-acyl-carrierprotein- => CO2 + 3-oxohexadecanoyl-acp + ACP  (cytosol)
   Genes: KMAKEL_15470 or KMAKEL_15480 or KMAKEL_19540 or KMAKEL_19550 or KMAKEL_19555

5. Dodecanoyl-[acyl-carrier protein]:malonyl-CoA C-acyltransferase(decarboxylating, oxoacyl- and enoyl-reducing), EC 2.3.1.86
   H+ + NADH + (2E)-Dodecenoyl-[acp] => NAD + Dodecanoyl-ACP  (cytosol)
   Genes: KMAKEL_15470 or KMAKEL_19540

6. dodecanoyl-[acyl-carrier-protein]:malonyl-[acyl-carrier-protein] C-acyltransferase (decarboxylating), EC 2.3.1.179, 2.3.1.41
   H+ + Dodecanoyl-ACP + Malonyl-acyl-carrierprotein- => CO2 + 3-oxotetradecanoyl-acp + ACP  (cytosol)
   Genes: KMAKEL_15470 or KMAKEL_15480 or KMAKEL_19540 or KMAKEL_19550 or KMAKEL_19555

7. Octanoyl-[acyl-carrier protein]:malonyl-CoA C-acyltransferase(decarboxylating, oxoacyl- and enoyl-reducing), EC 2.3.1.86
   H+ + NADH + (2E)-Octenoyl-[acp] => NAD + Octanoyl-ACP  (cytosol)
   Genes: KMAKEL_15470 or KMAKEL_19540

8. Octanoyl-[acyl-carrier protein]:malonyl-[acyl-carrier-protein] C-acyltransferase (decarboxylating), EC 2.3.1.179, 2.3.1.41
   H+ + Octanoyl-ACP + Malonyl-acyl-carrierprotein- => CO2 + 3-oxodecanoyl-acp + ACP  (cytosol)
   Genes: KMAKEL_15470 or KMAKEL_15480 or KMAKEL_19540 or KMAKEL_19550 or KMAKEL_19555

9. Hexanoyl-[acyl-carrier protein]:malonyl-CoA C-acyltransferase(decarboxylating, oxoacyl- and enoyl-reducing), EC 2.3.1.86
   H+ + NADH + (2E)-Hexenoyl-[acp] => NAD + Hexanoyl-ACP  (cytosol)
   Genes: KMAKEL_15470 or KMAKEL_19540

10. hexanoyl-[acyl-carrier protein]:malonyl-[acyl-carrier-protein] C-acyltransferase (decarboxylating), EC 2.3.1.179, 2.3.1.41
   H+ + Hexanoyl-ACP + Malonyl-acyl-carrierprotein- => CO2 + 3-oxooctanoyl-acp + ACP  (cytosol)
   Genes: KMAKEL_15470 or KMAKEL_15480 or KMAKEL_19540 or KMAKEL_19550 or KMAKEL_19555

11. Decanoyl-[acyl-carrier protein]:malonyl-CoA C-acyltransferase(decarboxylating, oxoacyl- and enoyl-reducing), EC 2.3.1.86
   H+ + NADH + (2E)-Decenoyl-[acp] => NAD + Decanoyl-ACP  (cytosol)
   Genes: KMAKEL_15470 or KMAKEL_19540

12. Decanoyl-[acyl-carrier protein]:malonyl-[acyl-carrier-protein] C-acyltransferase (decarboxylating), EC 2.3.1.179, 2.3.1.41
   H+ + Decanoyl-ACP + Malonyl-acyl-carrierprotein- => CO2 + 3-oxododecanoyl-acp + ACP  (cytosol)
   Genes: KMAKEL_15470 or KMAKEL_15480 or KMAKEL_19540 or KMAKEL_19550 or KMAKEL_19555

13. Hexadecanoyl-[acyl-carrier protein]:malonyl-CoA C-acyltransferase(decarboxylating, oxoacyl- and enoyl-reducing), EC 2.3.1.86
   H+ + NADH + (2E)-Hexadecenoyl-[acp] => NAD + hexadecanoyl-acp  (cytosol)
   Genes: KMAKEL_15470 or KMAKEL_19540

14. acyl-[acyl-carrier-protein]:NAD+ oxidoreductase, EC 1.3.1.9
   H+ + NADH + trans-2,3-Dehydroacyl-[acyl-carrier protein] => NAD + Acyl-[acyl-carrier protein]  (cytosol)

15. rxn07579, EC 1.3.1.9
   H+ + NADH + (2E)-Octadecenoyl-[acp] => NAD + Stearoyl-[acyl-carrier protein]  (cytosol)

16. 3-oxoacyl-[acyl-carrier-protein] synthase (n-C12:1), EC 2.3.1.179, 2.3.1.41
   H+ + Malonyl-acyl-carrierprotein- + cis-dec-3-enoyl-[acyl-carrier protein] => CO2 + ACP + 3-oxo-cis-dodec-5-enoyl-[acyl-carrier protein]  (cytosol)
   Genes: KMAKEL_15480 or KMAKEL_19550 or KMAKEL_19555

17. enoyl-[acyl-carrier-protein] reductase (NADH) (n-C12:1), EC 1.3.1.9
   H+ + NADH + trans-3-cis-5-dodecenoyl-[acyl-carrier protein] <=> NAD + cis-dodec-5-enoyl-[acyl-carrier protein]  (cytosol)

18. 3-oxoacyl-[acyl-carrier-protein] synthase (n-C14:1), EC 2.3.1.179, 2.3.1.41
   H+ + Malonyl-acyl-carrierprotein- + cis-dodec-5-enoyl-[acyl-carrier protein] => CO2 + ACP + 3-oxo-cis-myristol-7-eoyl-[acyl-carrier protein]  (cytosol)
   Genes: KMAKEL_15480 or KMAKEL_19550 or KMAKEL_19555

19. enoyl-[acyl-carrier-protein] reductase (NADH) (n-C14:1), EC 1.3.1.9
   H+ + NADH + trans-3-cis-7-myristoleoyl-[acyl-carrier protein] <=> NAD + Tetradecenoyl-ACP  (cytosol)

20. 3-oxoacyl-[acyl-carrier-protein] synthase (n-C16:1), EC 2.3.1.179, 2.3.1.41
   H+ + Malonyl-acyl-carrierprotein- + Tetradecenoyl-ACP => CO2 + ACP + 3-oxo-cis-palm-9-eoyl-[acyl-carrier protein]  (cytosol)
   Genes: KMAKEL_15480 or KMAKEL_19550 or KMAKEL_19555

21. trans hexadecenoyl-[acp] reductase, EC 1.3.1.9
   H+ + NADH + (2E)-Hexadecenoyl-[acp] => NAD + Palmitoyl-ACP  (cytosol)

22. 3-oxoacyl-[acyl-carrier-protein] synthase (n-C18:0), EC 2.3.1.179, 2.3.1.41
   H+ + Malonyl-acyl-carrierprotein- + Palmitoyl-ACP => CO2 + ACP + 3-Oxooctadecanoyl-[acyl-carrier protein]  (cytosol)
   Genes: KMAKEL_15480 or KMAKEL_19550 or KMAKEL_19555

23. enoyl-[acyl-carrier-protein] reductase (NADH) (n-C16:1), EC 1.3.1.9
   H+ + NADH + trans-3-cis-9-palmitoleoyl-[acyl-carrier protein] <=> NAD + Hexadecenoyl-ACP  (cytosol)

24. 3-oxoacyl-[acyl-carrier-protein] synthase (n-C18:1), EC 2.3.1.179, 2.3.1.41
   H+ + Malonyl-acyl-carrierprotein- + Hexadecenoyl-ACP => CO2 + ACP + 3-oxo-cis-vacc-11-enoyl-[acyl-carrier protein]  (cytosol)
   Genes: KMAKEL_15480 or KMAKEL_19550 or KMAKEL_19555

25. enoyl-[acyl-carrier-protein] reductase (NADH) (n-C18:1), EC 1.3.1.9
   H+ + NADH + trans-3-cis-11-vacceoyl-[acyl-carrier protein] <=> NAD + Octadecenoyl-ACP  (cytosol)

26. b-ketoacyl synthetase (Iso-C14:0), EC 2.3.1.179, 2.3.1.41
   12 H+ + 8 NADPH + 4 Malonyl-acyl-carrierprotein- + Iso-C6:0 ACP => 4 CO2 + 4 H2O + 8 NADP + 4 ACP + Iso-C14:0 ACP  (cytosol)
   Genes: KMAKEL_15480 or KMAKEL_19550 or KMAKEL_19555

27. b-ketoacyl synthetase (Iso-C15:0), EC 2.3.1.179, 2.3.1.41
   12 H+ + 8 NADPH + 4 Malonyl-acyl-carrierprotein- + Iso-C7:0 ACP => 4 CO2 + 4 H2O + 8 NADP + 4 ACP + iso-C15:0 ACP  (cytosol)
   Genes: KMAKEL_15480 or KMAKEL_19550 or KMAKEL_19555

28. b-ketoacyl synthetase (C15:0), EC 2.3.1.179, 2.3.1.41
   15 H+ + 10 NADPH + 5 Malonyl-acyl-carrierprotein- + Fatty Acid (n-C5:0 ACP) => 5 CO2 + 5 H2O + 10 NADP + 5 ACP + pentadecanoyl-ACP (n-C15:0ACP)  (cytosol)
   Genes: KMAKEL_15480 or KMAKEL_19550 or KMAKEL_19555

29. b-ketoacyl synthetase (Iso-C16:0), EC 2.3.1.179, 2.3.1.41
   15 H+ + 10 NADPH + 5 Malonyl-acyl-carrierprotein- + Iso-C6:0 ACP => 5 CO2 + 5 H2O + 10 NADP + 5 ACP + Iso-C16:0 ACP  (cytosol)
   Genes: KMAKEL_15480 or KMAKEL_19550 or KMAKEL_19555

30. b-ketoacyl synthetase (C17:0), EC 2.3.1.179, 2.3.1.41
   18 H+ + 12 NADPH + 6 Malonyl-acyl-carrierprotein- + Fatty Acid (n-C5:0 ACP) => 6 CO2 + 6 H2O + 12 NADP + 6 ACP + heptadecanoyl-ACP (n-C17:0ACP)  (cytosol)
   Genes: KMAKEL_15480 or KMAKEL_19550 or KMAKEL_19555

31. MALONYL-ACPDECARBOX-RXN, EC 2.3.1.179, 2.3.1.41
   H+ + Malonyl-acyl-carrierprotein- => CO2 + Acetyl-ACP  (cytosol)
   Genes: KMAKEL_15480 or KMAKEL_19550 or KMAKEL_19555

32. Acyl-[acyl-carrier-protein]:malonyl-[acyl-carrier-protein] C-acyltransferase (decarboxylating), EC 2.3.1.179, 2.3.1.41
   H+ + Malonyl-acyl-carrierprotein- + Acetyl-ACP => CO2 + Acetoacetyl-ACP + ACP  (cytosol)
   Genes: KMAKEL_15470 or KMAKEL_15480 or KMAKEL_19540 or KMAKEL_19550 or KMAKEL_19555

Genes: KMAKEL_15470, KMAKEL_19540, KMAKEL_15480, KMAKEL_19550, KMAKEL_19555

Subsystem: streptorubin B biosynthesis